Inositol phosphate metabolism - Francisella tularensis subsp. holarctica 425
KEGG pathway ftz00562
Organism: Francisella tularensis subsp. holarctica 425 (Prokaryotes > Bacteria > other Gammaproteobacteria > Francisella)
Projected from a reference pathway through KEGG orthologs, so not all of it need apply to this organism.
Class: Metabolism > Carbohydrate metabolism

[Reactions]
1D-myo-Inositol 3-phosphate => myo-Inositol. 1D-myo-Inositol 3-phosphate + H2O <=> myo-Inositol + Orthophosphate (R01187, EC 3.1.3.25). Catalysed by myo-inositol-1(or 4)-monophosphatase: CH68_1218.
1-Phosphatidyl-D-myo-inositol => Inositol 1-phosphate. 1-Phosphatidyl-D-myo-inositol + H2O <=> Inositol 1-phosphate + 1,2-Diacyl-sn-glycerol (R03332, EC 3.1.4.3). Catalysed by phospholipase C: CH68_166.
Inositol 1-phosphate => myo-Inositol. Inositol 1-phosphate + H2O <=> myo-Inositol + Orthophosphate (R01185, EC 3.1.3.25). Catalysed by myo-inositol-1(or 4)-monophosphatase: CH68_1218.
Glycerone phosphate => D-Glyceraldehyde 3-phosphate. D-Glyceraldehyde 3-phosphate <=> Glycerone phosphate (R01015, EC 5.3.1.1). Catalysed by triosephosphate isomerase (TIM): tpiA (CH68_1933).
myo-Inositol 4-phosphate => myo-Inositol. myo-Inositol 4-phosphate + H2O <=> myo-Inositol + Orthophosphate (R01186, EC 3.1.3.25). Catalysed by myo-inositol-1(or 4)-monophosphatase: CH68_1218.

[Compounds on the reference map, across all species]
Acetyl-CoA; D-Glucose 6-phosphate; Glycerone phosphate; D-Glyceraldehyde 3-phosphate; myo-Inositol; D-Glucuronate; 3-Oxopropanoate; D-Tagaturonate; 1,2-Diacyl-sn-glycerol; 2,4,6/3,5-Pentahydroxycyclohexanone; Inositol 1-phosphate; 1-Phosphatidyl-D-myo-inositol; Phytic acid; 1D-myo-Inositol 1,4-bisphosphate; 1D-myo-Inositol 1,3,4-trisphosphate; D-myo-Inositol 1,4,5-trisphosphate; 1D-myo-Inositol 1,3,4,5-tetrakisphosphate; 1-Phosphatidyl-1D-myo-inositol 4-phosphate; 1D-myo-Inositol 1,3,4,5,6-pentakisphosphate; myo-Inositol 4-phosphate; D-Bornesitol; L-Bornesitol; 1D-myo-Inositol 3-phosphate; D-myo-Inositol 1,3-bisphosphate; D-myo-Inositol 3,4-bisphosphate; 3D-3,5/4-Trihydroxycyclohexane-1,2-dione; 1D-myo-Inositol 1,3,4,6-tetrakisphosphate; 1D-myo-Inositol 3,4,5,6-tetrakisphosphate; 1-Phosphatidyl-1D-myo-inositol 3-phosphate; D-myo-Inositol 1,2,4,5,6-pentakisphosphate; Inositol 1,2,3,5,6-pentakisphosphate; 1-Phosphatidyl-D-myo-inositol 4,5-bisphosphate; Phosphatidylinositol-3,4,5-trisphosphate; scyllo-Inositol; 2-Deoxy-5-keto-D-gluconic acid; 2-Deoxy-5-keto-D-gluconic acid 6-phosphate; 1-Phosphatidyl-1D-myo-inositol 3,4-bisphosphate; 1D-myo-Inositol 1,4,5,6-tetrakisphosphate; 1-Phosphatidyl-1D-myo-inositol 3,5-bisphosphate; 1-Phosphatidyl-1D-myo-inositol 5-phosphate; 5-Deoxy-D-glucuronate; CDP-1L-myo-inositol; Bis(1L-myo-inositol)-3,1'-phosphate 1-phosphate; 1D-chiro-Inositol; 1-Keto-D-chiro-inositol; 3-Dehydro-scyllo-inosose; 5-Dehydro-L-gluconate

[Related pathways]
Glycolysis / Gluconeogenesis; Citrate cycle (TCA cycle); Pentose and glucuronate interconversions; Glycerophospholipid metabolism
